GCA_025148125.1 (dienerlab/2026_strain_course): dTDP-N-acetylviosamine biosynthesis
Organism: an organism or community that the file does not name
3 reactions and 2 genes.

- Glucose-1-phosphate + TTP <=> PPi + dTDPglucose in the cytosol. dTTP:alpha-D-glucose-1-phosphate thymidylyltransferase (EC 2.7.7.24), encoded by CP102267_1_1252.
- dTDPglucose => H2O + dTDP-4-oxo-6-deoxy-D-glucose in the cytosol. dTDPglucose 4,6-hydro-lyase (EC 4.2.1.46), encoded by CP102267_1_1251.
- 2-Oxoglutarate + dTDP-4-amino-4,6-dideoxy-D-galactose <=> L-Glutamate + dTDP-4-oxo-6-deoxy-D-glucose in the cytosol. dTDP-4-amino-4,6-dideoxy-D-galactose:2-oxoglutarate aminotransferase (EC 2.6.1.59), no gene assigned.